Galactose metabolism in an organism or community that the file does not name
Subsystem of Desulfitobacterium_0 (cgj-tang/MAMBO_MCMC_run), a genome-scale metabolic model of an organism or community that the file does not name. It holds 6 reactions and 9 genes.
The model file names no subsystems; reactions are grouped by the subsystem or pathway that their identifiers have in BiGG, VMH, KEGG or MetaCyc, so a group may be only a fragment of its pathway.

1. UDPglucose 4-epimerase, EC 5.1.3.2
   UDP-glucose ⇌ UDP-galactose  (cytosol_0)
   Genes: (fig|138119__SBML_DOT)SBML_DOT__peg.3672) or (fig|138119__SBML_DOT)SBML_DOT__peg.4953)

2. UDP-D-galactopyranose furanomutase, EC 5.4.99.9
   UDP-galactose ⇌ UDP-D-galacto-1,4-furanose  (cytosol_0)
   Genes: fig|138119__SBML_DOT)SBML_DOT__peg.3371

3. Galactitol-1-phosphate:NAD oxidoreductase, EC 1.1.1.-, 1.1.1.251
   NAD + Galactitol 1-phosphate ⇌ NADH + H+ + D-Tagatose 6-phosphate  (cytosol_0)
   Genes: (fig|138119__SBML_DOT)SBML_DOT__peg.3375) or (fig|138119__SBML_DOT)SBML_DOT__peg.3375)

4. ATP:D-tagatose-6-phosphate 1-phosphotransferase, EC 2.7.1.11, 2.7.1.144, 2.7.1.56
   ATP + D-Tagatose 6-phosphate ⇌ ADP + H+ + D-Tagatose 1,6-biphosphate  (cytosol_0)
   Genes: (fig|138119__SBML_DOT)SBML_DOT__peg.2044) or (fig|138119__SBML_DOT)SBML_DOT__peg.1570)

5. D tagatose 1 6 bisphosphate D glyceraldehyde 3 phosphate lyase glycerone phosphate forming, EC 4.1.2.40
   D-Tagatose 1,6-biphosphate ⇌ Glycerone-phosphate + Glyceraldehyde3-phosphate  (cytosol_0)
   Genes: fig|138119__SBML_DOT)SBML_DOT__peg.1657

6. 2 dehydro 3 deoxy D galactonate 6 phosphate D glyceraldehyde 3 phosphate lyase pyruvate forming, EC 4.1.2.21, 4.1.2.55
   2-Dehydro-3-deoxy-D-galactonate 6-phosphate ⇌ Pyruvate + Glyceraldehyde3-phosphate  (cytosol_0)
   Genes: fig|138119__SBML_DOT)SBML_DOT__peg.239

Genes: fig|138119__SBML_DOT, SBML_DOT__peg.2044, SBML_DOT__peg.1570, SBML_DOT__peg.3672, SBML_DOT__peg.4953, SBML_DOT__peg.1657, SBML_DOT__peg.3371, SBML_DOT__peg.3375, SBML_DOT__peg.239